Nucleotide Salvage Pathway in Lactobacillus intestinalis DSM 6629
Subsystem of EMBL GEMs Lactobacillus intestinalis DSM 6629, a genome-scale metabolic model of Lactobacillus intestinalis DSM 6629. It holds 62 reactions and 31 genes.
The model file names no subsystems; reactions are grouped by the subsystem or pathway that their identifiers have in BiGG, VMH, KEGG or MetaCyc, so a group may be only a fragment of its pathway.

- 2',3'-Cyclic UMP + H2O => 3'-UMP + H+ in the periplasm. 2',3'-cyclic-nucleotide phosphodiesterase (UMP) (periplasm) (EC 3.1.4.16), encoded by KBW87_RS04390.
- 3'-UMP + H2O => Phosphate + Uridine in the periplasm. 3'-nucleotidase (UMP) (periplasm) (EC 3.1.3.6), encoded by KBW87_RS04390.
- 2',3'-Cyclic CMP + H2O => 3'-cmp + H+ in the periplasm. 2',3'-cyclic-nucleotide phosphodiesterase (CMP) (periplasm) (EC 3.1.4.16), encoded by KBW87_RS04390.
- 3'-cmp + H2O => Cytidine + Phosphate in the periplasm. 3'-nucleotidase (CMP) (periplasm) (EC 3.1.3.6), encoded by KBW87_RS04390.
- 2',3'-Cyclic AMP + H2O => 3'-AMP + H+ in the periplasm. 2',3'-cyclic-nucleotide phosphodiesterase (AMP) (periplasm) (EC 3.1.4.16), encoded by KBW87_RS04390.
- 3'-AMP + H2O => Adenosine + Phosphate in the periplasm. 3'-nucleotidase (AMP) (periplasm) (EC 3.1.3.6), encoded by KBW87_RS04390.
- 2',3'-Cyclic GMP + H2O => 3'-GMP + H+ in the periplasm. 2',3'-cyclic-nucleotide phosphodiesterase (GMP) (periplasm) (EC 3.1.4.16), encoded by KBW87_RS04390.
- 3'-GMP + H2O => Guanosine + Phosphate in the periplasm. 3'-nucleotidase (GMP) (periplasm) (EC 3.1.3.6), encoded by KBW87_RS04390.
- Adenosine + H+ + H2O => Inosine + Ammonium in the cytosol. Adenosine deaminase (EC 3.5.4.4), encoded by add.
- H2O + Inosine => Hypoxanthine + D-Ribose in the cytosol. Inosine hydrolase (EC 3.2.2.8), encoded by KBW87_RS05700.
- Hypoxanthine + 5-Phospho-alpha-D-ribose 1-diphosphate => IMP + Diphosphate in the cytosol. Hypoxanthine phosphoribosyltransferase (Hypoxanthine) (EC 2.4.2.8), encoded by hpt.
- AMP + ATP <=> 2 ADP in the cytosol. Adenylate kinase (EC 2.7.4.3), encoded by KBW87_RS01550.
- AMP + GTP <=> ADP + GDP in the cytosol. Adentylate kinase (GTP) (EC 2.7.4.4), encoded by KBW87_RS07115.
- Adenosine + ATP => ADP + AMP + H+ in the cytosol. Adenosine kinase (EC 2.7.1.74), encoded by KBW87_RS07820.
- Adenine + 5-Phospho-alpha-D-ribose 1-diphosphate => AMP + Diphosphate in the cytosol. Adenine phosphoribosyltransferase (EC 2.4.2.8), encoded by KBW87_RS03595 or purR.
- ATP + H+ + H2O => ITP + Ammonium in the cytosol. ATP amine hydrolysis (spontaneous) (EC 3.5.4.18), spontaneous (no gene).
- AMP + ITP <=> ADP + IDP in the cytosol. Adentylate kinase (ITP), no gene assigned.
- H2O + ITP => H+ + IDP + Phosphate in the cytosol. Nucleoside-triphosphatase (ITP) (EC 3.6.1.5), encoded by rsgA.
- H2O + ITP => H+ + IMP + Diphosphate in the cytosol. Nucleoside triphosphate pyrophosphorylase (itp) (EC 3.6.1.8), encoded by KBW87_RS02265.
- Cytosine + H+ + H2O => Ammonium + Uracil in the cytosol. Cytosine deaminase (EC 3.5.4.1), encoded by tadA.
- 5-Phospho-alpha-D-ribose 1-diphosphate + Uracil => Diphosphate + UMP in the cytosol. Uracil phosphoribosyltransferase (EC 2.4.2.9), encoded by upp or pyrR or pyrR.
- H2O + UMP => Phosphate + Uridine in the cytosol. 5'-nucleotidase (UMP) (EC 3.1.3.5), encoded by KBW87_RS00220.
- ATP + Uridine => ADP + H+ + UMP in the cytosol. Uridine kinase  ATPUridine (EC 2.7.1.48), encoded by udk.
- ATP + UMP <=> ADP + UDP in the cytosol. UMP kinase (EC 2.7.4.4), encoded by pyrH or cmk.
- GTP + Uridine => GDP + H+ + UMP in the cytosol. Uridine kinase (GTP:Uridine) (EC 2.7.1.48), encoded by udk.
- ATP + Cytidine => ADP + CMP + H+ in the cytosol. ATP:cytidine 5'-phosphotransferase (EC 2.7.1.48), encoded by udk.
- Cytidine + GTP => CMP + GDP + H+ in the cytosol. Cytidine kinase (GTP) (EC 2.7.1.48), encoded by udk.
- ATP + CMP <=> ADP + CDP in the cytosol. Cytidylate kinase (CMP) (EC 2.7.4.25), encoded by cmk.
- ATP + DAMP <=> ADP + DADP in the cytosol. Deoxyadenylate kinase (EC 2.7.4.3), encoded by KBW87_RS01550 or KBW87_RS04295.
- GTP + H+ + H2O => Ammonium + XTP in the cytosol. GTP amine hydrolysis (spontaneous), spontaneous (no gene).
- H2O + XTP => H+ + Diphosphate + Xanthosine 5'-phosphate in the cytosol. Nucleoside triphosphate pyrophosphorylase (xtp) (EC 3.6.1.66), encoded by KBW87_RS02265.
- Guanine + 5-Phospho-alpha-D-ribose 1-diphosphate => GMP + Diphosphate in the cytosol. Guanine phosphoribosyltransferase (EC 2.4.2.8), encoded by KBW87_RS03595 or hpt.
- ATP + GMP <=> ADP + GDP in the cytosol. Guanylate kinase (GMP:ATP) (EC 2.7.4.8), encoded by KBW87_RS07115 or gmk.
- ATP + UDP <=> ADP + UTP in the cytosol. Nucleoside-diphosphate kinase (ATP:UDP) (EC 2.7.4.6), no gene assigned.
- Reduced thioredoxin + UTP => DUTP + H2O + Oxidized thioredoxin in the cytosol. Ribonucleoside triphosphate reductase  UTP (EC 1.17.4.2), encoded by nrdD.
- DUTP + H2O => DUMP + H+ + Diphosphate in the cytosol. DUTP diphosphatase (EC 3.6.1.23), encoded by KBW87_RS01720.
- DUMP + H2O => Deoxyuridine + Phosphate in the cytosol. 5'-nucleotidase (dUMP) (EC 3.1.3.89), encoded by KBW87_RS00220.
- ATP + Deoxyuridine => ADP + DUMP + H+ in the cytosol. Deoxyuridine kinase (ATP:Deoxyuridine) (EC 2.7.1.21), encoded by KBW87_RS05140.
- DUMP + 5,10-Methylenetetrahydrofolate => 7,8-Dihydrofolate + DTMP in the cytosol. Thymidylate synthase (EC 2.1.1.45), encoded by KBW87_RS03670.
- ATP + DTMP <=> ADP + DTDP in the cytosol. DTMP kinase (EC 2.7.4.9), encoded by WP_083478834.1.
- ATP + DTDP <=> ADP + DTTP in the cytosol. Nucleoside-diphosphate kinase (ATP:dTDP) (EC 2.7.4.6), no gene assigned.
- DTMP + H2O => Phosphate + Thymidine in the cytosol. 5'-nucleotidase (dTMP) (EC 3.1.3.89), encoded by KBW87_RS00220.
- ATP + Thymidine => ADP + DTMP + H+ in the cytosol. Thymidine kinase (ATP:thymidine) (EC 2.7.1.21), encoded by KBW87_RS05140.
- ATP + DUMP <=> ADP + DUDP in the cytosol. Uridylate kinase (dUMP) (EC 2.7.4.9), encoded by pyrH or cmk or WP_083478834.1.
- ATP + H+ + Nicotinate D-ribonucleotide <=> Deamino-NAD+ + Diphosphate in the cytosol. Nicotinate-nucleotide adenylyltransferase (EC 2.7.7.18), encoded by KBW87_RS02820.
- H2O + UMP => Phosphate + Uridine in the periplasm. 5'-nucleotidase (UMP) (EC 3.1.3.5), encoded by KBW87_RS08405.
- CMP + H2O => Cytidine + Phosphate in the periplasm. 5'-nucleotidase (CMP) (EC 3.1.3.91), encoded by KBW87_RS08405.
- AMP + H2O => Adenosine + Phosphate in the periplasm. 5'-nucleotidase (AMP) (EC 3.1.3.5), encoded by KBW87_RS08405.
- GTP + H2O => GDP + H+ + Phosphate in the cytosol. Nucleoside-triphosphatase (GTP) (EC 3.6.5.6), encoded by rsgA.
- CTP + H2O => CDP + H+ + Phosphate in the cytosol. Nucleoside-triphosphatase (CTP) (EC 3.6.1.5), encoded by rsgA.
- GTP + H2O => GMP + H+ + Diphosphate in the cytosol. Nucleoside triphosphate pyrophosphorylase (gtp) (EC 3.6.1.8), encoded by KBW87_RS09150.
- CTP + H2O => CMP + H+ + Diphosphate in the cytosol. Nucleoside triphosphate pyrophosphorylase (ctp) (EC 3.6.1.8), encoded by KBW87_RS03955 or KBW87_RS09120.
- ATP + Reduced thioredoxin => DATP + H2O + Oxidized thioredoxin in the cytosol. Ribonucleoside triphosphate reductase  ATP (EC 1.17.4.2), encoded by nrdD.
- GTP + Reduced thioredoxin => DGTP + H2O + Oxidized thioredoxin in the cytosol. Ribonucleoside triphosphate reductase  GTP (EC 1.17.4.2), encoded by nrdD.
- ATP + DGDP <=> ADP + DGTP in the cytosol. Nucleoside-diphosphate kinase (ATP:dGDP) (EC 2.7.4.6), no gene assigned.
- DGTP + H2O => DGMP + H+ + Diphosphate in the cytosol. Nucleoside triphosphate pyrophosphorylase (dgtp) (EC 3.6.1.19), encoded by KBW87_RS09150.
- ATP + DGMP <=> ADP + DGDP in the cytosol. Deoxyguanylate kinase (dGMP:ATP) (EC 2.7.4.8), encoded by KBW87_RS07115 or gmk.
- CTP + Reduced thioredoxin => DCTP + H2O + Oxidized thioredoxin in the cytosol. Ribonucleoside triphosphate reductase  CTP (EC 1.17.4.2), encoded by nrdD.
- DCTP + H2O => DCMP + H+ + Diphosphate in the cytosol. Nucleoside triphosphate pyrophosphorylase (dctp) (EC 3.6.1.65), encoded by KBW87_RS03955 or KBW87_RS09120.
- ATP + DCMP <=> ADP + DCDP in the cytosol. Cytidylate kinase (dCMP) (EC 2.7.4.25), encoded by cmk.
- H2O + Xanthosine => D-Ribose + Xanthine in the cytosol. Xanthosine hydrolase (EC 3.2.2.1), encoded by KBW87_RS05700.
- 5-Phospho-alpha-D-ribose 1-diphosphate + Xanthine => Diphosphate + Xanthosine 5'-phosphate in the cytosol. Xanthine phosphoribosyltransferase (EC 2.4.2.8), encoded by KBW87_RS01160.